output_pathwaytools_IAI1 (PaulineGHG/aucomana): pyridine nucleotide cycling (plants)
Organism: an organism or community that the file does not name
6 reactions and 6 genes.

1. NADH pyrophosphatase (NADPYROPHOSPHAT-RXN)
   NAD+ + H2O => AMP + β-nicotinamide D-ribonucleotide + 2 H+  (cytosol)
   Genes: ECIAI1_4211

2. bifunctional UDP-sugar hydrolase and 5'-nucleotidase (RXN-5841)
   β-nicotinamide D-ribonucleotide + H2O => 1-(β-D ribofuranosyl)nicotinamide + phosphate  (cytosol)
   Genes: ECIAI1_0483

3. nicotinamidase/pyrazinamidase (NICOTINAMID-RXN)
   nicotinamide + H2O => ammonium + nicotinate  (cytosol)
   Genes: ECIAI1_1831

4. nicotinate phosphoribosyltransferase (NICOTINATEPRIBOSYLTRANS-RXN)
   H2O + nicotinate + ATP + 5-phospho-α-D-ribose 1-diphosphate => β-nicotinate D-ribonucleotide + diphosphate + ADP + phosphate  (cytosol)
   Genes: ECIAI1_0972

5. nicotinic acid mononucleotide adenylyltransferase, NAD(P)-dependent (NICONUCADENYLYLTRAN-RXN)
   β-nicotinate D-ribonucleotide + ATP + H+ => nicotinate adenine dinucleotide + diphosphate  (cytosol)
   Genes: ECIAI1_0623

6. NAD synthetase, NH3/glutamine-dependent (NAD-SYNTH-GLN-RXN)
   ATP + L-glutamine + nicotinate adenine dinucleotide + H2O => H+ + L-glutamate + AMP + diphosphate + NAD+  (cytosol)
   Genes: ECIAI1_1801

Genes: ECIAI1_1801, ECIAI1_4211, ECIAI1_0623, ECIAI1_1831, ECIAI1_0972, ECIAI1_0483